Biosynthesis of ansamycins in Helicobacter pylori (strain G27)
Subsystem of Path2Models BMID000000140840, a genome-scale metabolic model of Helicobacter pylori (strain G27). It holds 1 reaction and 1 gene.
The model assigns no subsystems; reactions are grouped by the KEGG pathway of their KEGG reaction, so a group may be only a fragment of its pathway. Arrows are two-way because the pipeline did not curate directions.

1. sedoheptulose-7-phosphate:D-glyceraldehyde-3-phosphate glycolaldehydetransferase, EC 2.2.1.-, 2.2.1.1
   sedoheptulose 7-phosphate(2-) + 1-deoxy-1-imino-D-erythrose 4-phosphate <=> 3-amino-3-deoxy-D-fructose 6-phosphate + D-ribose 5-phosphate  (intracellular)
   Genes: HPG27_342
   KEGG R06590